One subsystem of bin20.mdl (vicru93/Community-scale-metabolic-modelling-in-AD), a genome-scale metabolic model of an organism or community that the file does not name: 6 reactions.
The model file names no subsystems; reactions are grouped by the subsystem or pathway that their identifiers have in BiGG, VMH, KEGG or MetaCyc, so a group may be only a fragment of its pathway.

1. ATP:L-aspartate 4-phosphotransferase, EC 2.7.2.4
   ATP + L-Aspartate -> 4-Phospho-L-aspartate + ADP  (cytosol)

2. L-Aspartate-4-semialdehyde:NADP+ oxidoreductase (phosphorylating), EC 1.2.1.11
   NADPH + H+ + 4-Phospho-L-aspartate -> NADP + Phosphate + L-Aspartate4-semialdehyde  (cytosol)

3. 5,10-Methylenetetrahydrofolate:glycine hydroxymethyltransferase, EC 2.1.2.1
   L-Serine + Tetrahydrofolate -> 5-10-Methylenetetrahydrofolate + H2O + Glycine  (cytosol)

4. Succinyl-CoA:glycine C-succinyl-transferase(decarboxylating), EC 2.3.1.37
   Glycine + H+ + Succinyl-CoA -> CoA + CO2 + 5-Aminolevulinate  (cytosol)

5. Trimethylaminoacetate:L-homosysteine S-methyltransferase, EC 2.1.1.5
   BET + Homocysteine -> L-Methionine + Dimethylglycine  (cytosol)

6. S-Adenosyl-L-methionine:glycine N-methyltransferase, EC 2.1.1.156, 2.1.1.162, 2.1.1.20
   S-Adenosyl-homocysteine + H+ + Sarcosine -> S-Adenosyl-L-methionine + Glycine  (cytosol)

Subsystem: Glycine, serine and threonine metabolism